# 2-Oxocarboxylic acid metabolism - Fopius arisanus
KEGG pathway fas01210
Organism: Fopius arisanus (Eukaryotes > Animals > Insects > Hymenoptera)
Derived from the reference map by orthology, which does not show that the pathway is active here.
Class: Pathway map

2-Oxocarboxylic acids, also called 2-oxo acids and alpha-keto acids, are the most elementary set of metabolites that includes pyruvate (2-oxopropanoate), 2-oxobutanoate, oxaloacetate (2-oxosuccinate) and 2-oxoglutarate. This diagram illustrates the architecture of chain extension and modification reaction modules for 2-oxocarboxylic acids. The chain extension module RM001 is a tricarboxylic pathway where acetyl-CoA derived carbon is used to extend the chain length by one. The chain modification modules RM002 (including RM032) and RM033, together with a reductive amination step (RC00006 or RC00036), generate basic and branched-chain amino acids, respectively. The modification module RM030 is used in the biosynthesis of glucosinolates, a class of plant secondary metabolites, for conversion to oxime followed by addition of thio-glucose moiety. Furthermore, the chain extension from 2-oxoadipate to 2-oxosuberate is followed by coenzyme B biosynthesis in methonogenic archaea.

Citrate cycle, first carbon oxidation, oxaloacetate => 2-oxoglutarate (module M00010, complete in this genome)
Step 1: Oxaloacetate + Acetyl-CoA => Citrate. Citrate + CoA <=> Acetyl-CoA + H2O + Oxaloacetate (R00351, EC 2.3.3.1). Catalysed by citrate synthase: 105262806, kdn (105270973).
Step 2: Citrate => Isocitrate. Citrate <=> cis-Aconitate + H2O (R01325, EC 4.2.1.3). Catalysed by aconitate hydratase: 105269632, 105272129. Then: Isocitrate <=> cis-Aconitate + H2O (R01900, EC 4.2.1.3). Catalysed by aconitate hydratase: 105269632, 105272129. Alternatively: Citrate <=> Isocitrate (R01324, EC 4.2.1.3). Catalysed by aconitate hydratase: 105269632, 105272129.
Step 3: Isocitrate => 2-Oxoglutarate. Isocitrate + NADP+ <=> Oxalosuccinate + NADPH + H+ (R01899, EC 1.1.1.42). Catalysed by isocitrate dehydrogenase: Idh (105266731). Then: Oxalosuccinate <=> 2-Oxoglutarate + CO2 (R00268, EC 1.1.1.42). Catalysed by isocitrate dehydrogenase: Idh. Alternatively: Isocitrate + NADP+ <=> 2-Oxoglutarate + CO2 + NADPH + H+ (R00267, EC 1.1.1.42). Catalysed by isocitrate dehydrogenase: Idh. Alternatively: Isocitrate + NAD+ <=> 2-Oxoglutarate + CO2 + NADH + H+ (R00709, EC 1.1.1.41). Catalysed by isocitrate dehydrogenase (NAD+): Idh3g (105263379), Idh3b (105271312), Idh3a (105271585).

Further reactions
* 3-Methyl-2-oxobutanoic acid <=> L-Valine. L-Valine + 2-Oxoglutarate <=> 3-Methyl-2-oxobutanoic acid + L-Glutamate (R01214, EC 2.6.1.42). Catalysed by branched-chain amino acid aminotransferase: Bcat (105264940).
* (S)-3-Methyl-2-oxopentanoic acid <=> L-Isoleucine. L-Isoleucine + 2-Oxoglutarate <=> (S)-3-Methyl-2-oxopentanoic acid + L-Glutamate (R02199, EC 2.6.1.42). Catalysed by branched-chain amino acid aminotransferase: Bcat.
* N-Acetylornithine => L-Ornithine. N-Acetylornithine + H2O <=> Acetate + L-Ornithine (R00669, EC 3.5.1.14). Catalysed by aminoacylase: 105263208.
* 2-Oxoglutarate <=> L-Glutamate. L-Alanine + 2-Oxoglutarate <=> Pyruvate + L-Glutamate (R00258, EC 2.6.1.2). Catalysed by alanine transaminase: 105267542.
* Links 2-Oxoglutarate + L-Phenylalanine and L-Glutamate + Phenylpyruvate. L-Phenylalanine + 2-Oxoglutarate <=> Phenylpyruvate + L-Glutamate (R00694, EC 2.6.1.1). Catalysed by aspartate aminotransferase, cytoplasmic: Got1 (105265544); aspartate aminotransferase, mitochondrial: Got2 (105266054).
* Links 2-Oxoglutarate + L-Tyrosine and L-Glutamate + 3-(4-Hydroxyphenyl)pyruvate. L-Tyrosine + 2-Oxoglutarate <=> 3-(4-Hydroxyphenyl)pyruvate + L-Glutamate (R00734, EC 2.6.1.1). Catalysed by aspartate aminotransferase, cytoplasmic: Got1; aspartate aminotransferase, mitochondrial: Got2.
* 2-Oxoglutarate => Succinyl-CoA. 2-Oxoglutarate + CoA + NAD+ <=> Succinyl-CoA + CO2 + NADH + H+ (R08549, EC 1.2.1.105). Catalysed by 2-oxoglutarate dehydrogenase E1 component: 105263548, Nc73EF (105264898); dihydrolipoyl dehydrogenase: 105269149; 2-oxoglutarate dehydrogenase E2 component (dihydrolipoamide succinyltransferase): 105270294.
* 2-Oxoadipate => Glutaryl-CoA. 2-Oxoadipate + CoA + NAD+ <=> Glutaryl-CoA + CO2 + NADH + H+ (R01933, EC 1.2.1.-). Catalysed by dihydrolipoyl dehydrogenase: 105269149; 2-oxoglutarate dehydrogenase E2 component (dihydrolipoamide succinyltransferase): 105270294; 2-oxoadipate dehydrogenase E1 component: 105268389.
* 2-Oxoadipate <=> L-2-Aminoadipate. L-2-Aminoadipate + 2-Oxoglutarate <=> 2-Oxoadipate + L-Glutamate (R01939, EC 2.6.1.39). Catalysed by kynurenine/2-aminoadipate aminotransferase: 105264635, 105271650.
* Pyruvate => Acetyl-CoA. Pyruvate + CoA + NAD+ <=> Acetyl-CoA + CO2 + NADH + H+ (R00209, EC 1.2.1.104). Catalysed by pyruvate dehydrogenase E1 component subunit alpha: 105264327, 105268601; pyruvate dehydrogenase E1 component subunit beta: Pdhb (105268880), 105271401; dihydrolipoyl dehydrogenase: 105269149; pyruvate dehydrogenase E2 component (dihydrolipoyllysine-residue acetyltransferase): 105265124, muc (105265212).
* 3-Methyl-2-oxobutanoic acid => 2-Methylpropanoyl-CoA. 3-Methyl-2-oxobutanoic acid + CoA + NAD+ <=> 2-Methylpropanoyl-CoA + CO2 + NADH + H+ (R01210, EC 1.2.1.25). Catalysed by 2-oxoisovalerate dehydrogenase E1 component subunit alpha: BckdhA (105272361); 2-oxoisovalerate dehydrogenase E1 component subunit beta: BckdhB (105265160); dihydrolipoyl dehydrogenase: 105269149; 2-oxoisovalerate dehydrogenase E2 component (dihydrolipoyl transacylase): Dbct (105262896).
* 2-Oxobutanoate <=> (S)-2-Aminobutanoate. (S)-2-Aminobutanoate + 2-Oxoglutarate <=> 2-Oxobutanoate + L-Glutamate (R10991, EC 2.6.1.42). Catalysed by branched-chain amino acid aminotransferase: Bcat.
* 2-Oxobutanoate <=> (S)-2-Aminobutanoate. L-Alanine + 2-Oxobutanoate <=> Pyruvate + (S)-2-Aminobutanoate (R10992, EC 2.6.1.44). Catalysed by alanine-glyoxylate transaminase / (R)-3-amino-2-methylpropionate-pyruvate transaminase: 105273947.
* (S)-3-Methyl-2-oxopentanoic acid => (S)-2-Methylbutanoyl-CoA. (S)-3-Methyl-2-oxopentanoic acid + CoA + NAD+ <=> (S)-2-Methylbutanoyl-CoA + CO2 + NADH + H+ (R03171, EC 1.2.1.25). Catalysed by 2-oxoisovalerate dehydrogenase E1 component subunit alpha: BckdhA; 2-oxoisovalerate dehydrogenase E1 component subunit beta: BckdhB; dihydrolipoyl dehydrogenase: 105269149; 2-oxoisovalerate dehydrogenase E2 component (dihydrolipoyl transacylase): Dbct.
* Oxaloacetate <=> L-Aspartate. L-Aspartate + 2-Oxoglutarate <=> Oxaloacetate + L-Glutamate (R00355, EC 2.6.1.1). Catalysed by aspartate aminotransferase, cytoplasmic: Got1; aspartate aminotransferase, mitochondrial: Got2.
* 4-Methyl-2-oxopentanoate <=> L-Leucine. L-Leucine + 2-Oxoglutarate <=> 4-Methyl-2-oxopentanoate + L-Glutamate (R01090, EC 2.6.1.42). Catalysed by branched-chain amino acid aminotransferase: Bcat.
* 4-Methyl-2-oxopentanoate => 3-Methylbutanoyl-CoA. 4-Methyl-2-oxopentanoate + CoA + NAD+ <=> 3-Methylbutanoyl-CoA + CO2 + NADH + H+ (R01651, EC 1.2.1.25). Catalysed by 2-oxoisovalerate dehydrogenase E1 component subunit alpha: BckdhA; 2-oxoisovalerate dehydrogenase E1 component subunit beta: BckdhB; dihydrolipoyl dehydrogenase: 105269149; 2-oxoisovalerate dehydrogenase E2 component (dihydrolipoyl transacylase): Dbct.
* L-Alanine <=> Pyruvate. L-Alanine + Glyoxylate <=> Pyruvate + Glycine (R00369, EC 2.6.1.44). Catalysed by alanine-glyoxylate transaminase / (R)-3-amino-2-methylpropionate-pyruvate transaminase: 105273947; alanine-glyoxylate transaminase / serine-glyoxylate transaminase / serine-pyruvate transaminase: Agxt (105269007).
* Links 2-Oxo-5-methylthiopentanoic acid and Homomethionine. 2-Oxo-5-methylthiopentanoic acid + L-Amino acid <=> Homomethionine + 2-Oxo acid (R08622, EC 2.6.1.-). Catalysed by branched-chain amino acid aminotransferase: Bcat.
* Links 2-Oxo-6-methylthiohexanoic acid and Dihomomethionine. 2-Oxo-6-methylthiohexanoic acid + L-Amino acid <=> Dihomomethionine + 2-Oxo acid (R08626, EC 2.6.1.-). Catalysed by branched-chain amino acid aminotransferase: Bcat.

Modules complete in this genome
* Citrate cycle, first carbon oxidation, oxaloacetate => 2-oxoglutarate (M00010)
* Citrate cycle, second carbon oxidation, 2-oxoglutarate => oxaloacetate (M00011)
* Pyruvate oxidation, pyruvate => acetyl-CoA (M00307)
